KBase model GCF_000240165.1: D-Glutamine and D-glutamate metabolism
Organism: Streptantibioticus cattleyicolor NRRL 8057 = DSM 46488
3 reactions and 3 genes.
The model file names no subsystems; reactions are grouped by the subsystem or pathway that their identifiers have in BiGG, VMH, KEGG or MetaCyc, so a group may be only a fragment of its pathway.

1. UDP-N-acetylmuramate:L-alanine ligase (ADP-forming), EC 6.3.2.8
   ATP + L-Alanine + UDP-MurNAc -> ADP + Phosphate + H+ + UDP-N-acetylmuramoyl-L-alanine  (cytosol)
   Genes: SCATT_RS22230

2. UDP-N-acetylmuramoyl-L-alanine:D-glutamate ligase(ADP-forming), EC 6.3.2.9
   ATP + D-Glutamate + UDP-N-acetylmuramoyl-L-alanine -> ADP + Phosphate + H+ + UDP-N-acetylmuramoyl-L-alanyl-D-glutamate  (cytosol)
   Genes: SCATT_RS05560

3. glutamate racemase, EC 5.1.1.3
   L-Glutamate <-> D-Glutamate  (cytosol)
   Genes: SCATT_RS03520

Genes: SCATT_RS22230, SCATT_RS05560, SCATT_RS03520